ARGSYN-SUCC-PWY in an organism or community that the file does not name
Subsystem of GCA_900537995.1 (dienerlab/2026_strain_course), a genome-scale metabolic model of an organism or community that the file does not name. It holds 5 reactions and 5 genes.

1. hydrogen-carbonate:L-glutamine amido-ligase (ADP-forming, carbamate-phosphorylating) (rxn00414_c0), EC 6.3.5.5
   H2O + 2 ATP + L-Glutamine + H2CO3 -> Phosphate + 2 H+ + 2 ADP + L-Glutamate + Carbamoylphosphate  (cytosol)
   Genes: LR027880_1_609 and LR027880_1_610

2. N2-succinyl-L-ornithine:2-oxoglutarate 5-aminotransferase (rxn02944_c0), EC 2.6.1.81
   2-Oxoglutarate + N2-Succinyl-L-ornithine <-> L-Glutamate + N-Succinyl-L-glutamate 5-semialdehyde  (cytosol)
   Genes: LR027880_1_2772

3. L-Citrulline:L-aspartate ligase (AMP-forming) (rxn01434_c0), EC 6.3.4.5
   ATP + L-Aspartate + Citrulline -> PPi + 2 H+ + AMP + L-Argininosuccinate  (cytosol)
   Genes: LR027880_1_2777

4. 2-(Nomega-L-arginino)succinate arginine-lyase (fumarate-forming) (rxn00802_c0), EC 4.3.2.1
   L-Argininosuccinate <-> Fumarate + L-Arginine  (cytosol)
   Genes: LR027880_1_1749

5. rxn07456 (rxn07456_c0), EC 6.3.5.5
   NH3 + 2 ATP + H2CO3 -> Phosphate + 2 H+ + 2 ADP + Carbamoylphosphate  (cytosol)
   Genes: LR027880_1_609 and LR027880_1_610